Pathway: Fatty acid metabolism - Elioraea tepida
KEGG pathway elio01212
Organism: Elioraea tepida (Prokaryotes > Bacteria > Alphaproteobacteria > Elioraea)
Derived from the reference map by orthology, which does not show that the pathway is active here.
Class: Pathway map

[Fatty acid biosynthesis, elongation (module M00083, complete in this genome)]
(1) Acetyl-[acyl-carrier protein] + Malonyl-[acyl-carrier protein] => Acetoacetyl-[acp]. Acetyl-[acyl-carrier protein] + Malonyl-[acyl-carrier protein] <=> Acetoacetyl-[acp] + CO2 + Acyl-carrier protein (R04355, EC 2.3.1.179). Catalysed by 3-oxoacyl-[acyl-carrier-protein] synthase II: fabF (KO353_09000).
(2) Acetoacetyl-[acp] => (3R)-3-Hydroxybutanoyl-[acyl-carrier protein]. (3R)-3-Hydroxybutanoyl-[acyl-carrier protein] + NADP+ <=> Acetoacetyl-[acp] + NADPH + H+ (R04533, EC 1.1.1.100). Catalysed by 3-oxoacyl-[acyl-carrier protein] reductase: KO353_05240, KO353_05335, fabG (KO353_06900), KO353_06945, fabG (KO353_09010), KO353_09965, KO353_12880, KO353_14970.
(3) (3R)-3-Hydroxybutanoyl-[acyl-carrier protein] => But-2-enoyl-[acyl-carrier protein]. (3R)-3-Hydroxybutanoyl-[acyl-carrier protein] <=> But-2-enoyl-[acyl-carrier protein] + H2O (R04428, EC 4.2.1.59). Catalysed by 3-hydroxyacyl-[acyl-carrier-protein] dehydratase: fabZ (KO353_15780).
(4) But-2-enoyl-[acyl-carrier protein] => Butyryl-[acp]. Butyryl-[acp] + NAD+ <=> But-2-enoyl-[acyl-carrier protein] + NADH + H+ (R04429, EC 1.3.1.9). Catalysed by enoyl-[acyl-carrier protein] reductase I: fabI (KO353_13520), fabI (KO353_14665); enoyl-[acyl-carrier protein] reductase II: KO353_04650. Alternatively: Butyryl-[acp] + NADP+ <=> But-2-enoyl-[acyl-carrier protein] + NADPH + H+ (R04430, EC 1.3.1.10). Catalysed by enoyl-[acyl-carrier protein] reductase I: fabI.
(5) Butyryl-[acp] + Malonyl-[acyl-carrier protein] => 3-Oxohexanoyl-[acp]. Butyryl-[acp] + Malonyl-[acyl-carrier protein] <=> 3-Oxohexanoyl-[acp] + CO2 + Acyl-carrier protein (R04952, EC 2.3.1.179). Catalysed by 3-oxoacyl-[acyl-carrier-protein] synthase II: fabF.
(6) 3-Oxohexanoyl-[acp] => (3R)-3-Hydroxyhexanoyl-[acyl-carrier protein]. (3R)-3-Hydroxyhexanoyl-[acyl-carrier protein] + NADP+ <=> 3-Oxohexanoyl-[acp] + NADPH + H+ (R04953, EC 1.1.1.100). Catalysed by 3-oxoacyl-[acyl-carrier protein] reductase: KO353_05240, KO353_05335, fabG, KO353_06945, KO353_09965, KO353_12880, KO353_14970.
(7) (3R)-3-Hydroxyhexanoyl-[acyl-carrier protein] => trans-Hex-2-enoyl-[acp]. (3R)-3-Hydroxyhexanoyl-[acyl-carrier protein] <=> trans-Hex-2-enoyl-[acp] + H2O (R04954, EC 4.2.1.59). Catalysed by 3-hydroxyacyl-[acyl-carrier-protein] dehydratase: fabZ.
(8) trans-Hex-2-enoyl-[acp] => Hexanoyl-[acp]. Hexanoyl-[acp] + NAD+ <=> trans-Hex-2-enoyl-[acp] + NADH + H+ (R04955, EC 1.3.1.9). Catalysed by enoyl-[acyl-carrier protein] reductase I: fabI; enoyl-[acyl-carrier protein] reductase II: KO353_04650. Alternatively: Hexanoyl-[acp] + NADP+ <=> trans-Hex-2-enoyl-[acp] + NADPH + H+ (R04956, EC 1.3.1.10). Catalysed by enoyl-[acyl-carrier protein] reductase I: fabI.
(9) Hexanoyl-[acp] + Malonyl-[acyl-carrier protein] => 3-Oxooctanoyl-[acp]. Hexanoyl-[acp] + Malonyl-[acyl-carrier protein] <=> 3-Oxooctanoyl-[acp] + CO2 + Acyl-carrier protein (R04957, EC 2.3.1.179). Catalysed by 3-oxoacyl-[acyl-carrier-protein] synthase II: fabF.
(10) 3-Oxooctanoyl-[acp] => (3R)-3-Hydroxyoctanoyl-[acyl-carrier protein]. (3R)-3-Hydroxyoctanoyl-[acyl-carrier protein] + NADP+ <=> 3-Oxooctanoyl-[acp] + NADPH + H+ (R04536, EC 1.1.1.100). Catalysed by 3-oxoacyl-[acyl-carrier protein] reductase: KO353_05240, KO353_05335, fabG, KO353_06945, KO353_09965, KO353_12880, KO353_14970.
(11) (3R)-3-Hydroxyoctanoyl-[acyl-carrier protein] => trans-Oct-2-enoyl-[acp]. (3R)-3-Hydroxyoctanoyl-[acyl-carrier protein] <=> trans-Oct-2-enoyl-[acp] + H2O (R04537, EC 4.2.1.59). Catalysed by 3-hydroxyacyl-[acyl-carrier-protein] dehydratase: fabZ.
(12) trans-Oct-2-enoyl-[acp] => Octanoyl-[acp]. Octanoyl-[acp] + NAD+ <=> trans-Oct-2-enoyl-[acp] + NADH + H+ (R04958, EC 1.3.1.9). Catalysed by enoyl-[acyl-carrier protein] reductase I: fabI; enoyl-[acyl-carrier protein] reductase II: KO353_04650. Alternatively: Octanoyl-[acp] + NADP+ <=> trans-Oct-2-enoyl-[acp] + NADPH + H+ (R04959, EC 1.3.1.10). Catalysed by enoyl-[acyl-carrier protein] reductase I: fabI.
(13) Octanoyl-[acp] + Malonyl-[acyl-carrier protein] => 3-Oxodecanoyl-[acp]. Octanoyl-[acp] + Malonyl-[acyl-carrier protein] <=> 3-Oxodecanoyl-[acp] + CO2 + Acyl-carrier protein (R04960, EC 2.3.1.179). Catalysed by 3-oxoacyl-[acyl-carrier-protein] synthase II: fabF.
(14) 3-Oxodecanoyl-[acp] => (3R)-3-Hydroxydecanoyl-[acyl-carrier protein]. (3R)-3-Hydroxydecanoyl-[acyl-carrier protein] + NADP+ <=> 3-Oxodecanoyl-[acp] + NADPH (R04534, EC 1.1.1.100). Catalysed by 3-oxoacyl-[acyl-carrier protein] reductase: KO353_05240, KO353_05335, fabG, KO353_06945, KO353_09965, KO353_12880, KO353_14970.
(15) (3R)-3-Hydroxydecanoyl-[acyl-carrier protein] => trans-Dec-2-enoyl-[acp]. (3R)-3-Hydroxydecanoyl-[acyl-carrier protein] <=> trans-Dec-2-enoyl-[acp] + H2O (R04535, EC 4.2.1.59). Catalysed by 3-hydroxyacyl-[acyl-carrier-protein] dehydratase: fabZ.
(16) trans-Dec-2-enoyl-[acp] => Decanoyl-[acp]. Decanoyl-[acp] + NAD+ <=> trans-Dec-2-enoyl-[acp] + NADH + H+ (R04961, EC 1.3.1.9). Catalysed by enoyl-[acyl-carrier protein] reductase I: fabI; enoyl-[acyl-carrier protein] reductase II: KO353_04650. Alternatively: Decanoyl-[acp] + NADP+ <=> trans-Dec-2-enoyl-[acp] + NADPH + H+ (R04962, EC 1.3.1.10). Catalysed by enoyl-[acyl-carrier protein] reductase I: fabI.
(17) Decanoyl-[acp] + Malonyl-[acyl-carrier protein] => 3-Oxododecanoyl-[acp]. Decanoyl-[acp] + Malonyl-[acyl-carrier protein] <=> 3-Oxododecanoyl-[acp] + CO2 + Acyl-carrier protein (R04963, EC 2.3.1.179). Catalysed by 3-oxoacyl-[acyl-carrier-protein] synthase II: fabF.
(18) 3-Oxododecanoyl-[acp] => (3R)-3-Hydroxydodecanoyl-[acyl-carrier protein]. (3R)-3-Hydroxydodecanoyl-[acyl-carrier protein] + NADP+ <=> 3-Oxododecanoyl-[acp] + NADPH + H+ (R04964, EC 1.1.1.100). Catalysed by 3-oxoacyl-[acyl-carrier protein] reductase: KO353_05240, KO353_05335, fabG, KO353_06945, KO353_09965, KO353_12880, KO353_14970.
(19) (3R)-3-Hydroxydodecanoyl-[acyl-carrier protein] => trans-Dodec-2-enoyl-[acp]. (3R)-3-Hydroxydodecanoyl-[acyl-carrier protein] <=> trans-Dodec-2-enoyl-[acp] + H2O (R04965, EC 4.2.1.59). Catalysed by 3-hydroxyacyl-[acyl-carrier-protein] dehydratase: fabZ.
(20) trans-Dodec-2-enoyl-[acp] => Dodecanoyl-[acyl-carrier protein]. Dodecanoyl-[acyl-carrier protein] + NAD+ <=> trans-Dodec-2-enoyl-[acp] + NADH + H+ (R04724, EC 1.3.1.9). Catalysed by enoyl-[acyl-carrier protein] reductase I: fabI; enoyl-[acyl-carrier protein] reductase II: KO353_04650. Alternatively: Dodecanoyl-[acyl-carrier protein] + NADP+ <=> trans-Dodec-2-enoyl-[acp] + NADPH + H+ (R04725, EC 1.3.1.10). Catalysed by enoyl-[acyl-carrier protein] reductase I: fabI.
(21) Dodecanoyl-[acyl-carrier protein] + Malonyl-[acyl-carrier protein] => 3-Oxotetradecanoyl-[acp]. Dodecanoyl-[acyl-carrier protein] + Malonyl-[acyl-carrier protein] <=> 3-Oxotetradecanoyl-[acp] + CO2 + Acyl-carrier protein (R04726, EC 2.3.1.179). Catalysed by 3-oxoacyl-[acyl-carrier-protein] synthase II: fabF.
(22) 3-Oxotetradecanoyl-[acp] => (3R)-3-Hydroxytetradecanoyl-[acyl-carrier protein]. (3R)-3-Hydroxytetradecanoyl-[acyl-carrier protein] + NADP+ <=> 3-Oxotetradecanoyl-[acp] + NADPH + H+ (R04566, EC 1.1.1.100). Catalysed by 3-oxoacyl-[acyl-carrier protein] reductase: KO353_05240, KO353_05335, fabG, KO353_06945, KO353_09965, KO353_12880, KO353_14970.
(23) (3R)-3-Hydroxytetradecanoyl-[acyl-carrier protein] => trans-Tetradec-2-enoyl-[acp]. (3R)-3-Hydroxytetradecanoyl-[acyl-carrier protein] <=> trans-Tetradec-2-enoyl-[acp] + H2O (R04568, EC 4.2.1.59). Catalysed by 3-hydroxyacyl-[acyl-carrier-protein] dehydratase: fabZ.
(24) trans-Tetradec-2-enoyl-[acp] => Tetradecanoyl-[acp]. Tetradecanoyl-[acp] + NAD+ <=> trans-Tetradec-2-enoyl-[acp] + NADH + H+ (R04966, EC 1.3.1.9). Catalysed by enoyl-[acyl-carrier protein] reductase I: fabI; enoyl-[acyl-carrier protein] reductase II: KO353_04650. Alternatively: Tetradecanoyl-[acp] + NADP+ <=> trans-Tetradec-2-enoyl-[acp] + NADPH + H+ (R04967, EC 1.3.1.10). Catalysed by enoyl-[acyl-carrier protein] reductase I: fabI.
(25) Tetradecanoyl-[acp] + Malonyl-[acyl-carrier protein] => 3-Oxohexadecanoyl-[acp]. Tetradecanoyl-[acp] + Malonyl-[acyl-carrier protein] <=> 3-Oxohexadecanoyl-[acp] + CO2 + Acyl-carrier protein (R04968, EC 2.3.1.179). Catalysed by 3-oxoacyl-[acyl-carrier-protein] synthase II: fabF.
(26) 3-Oxohexadecanoyl-[acp] => (3R)-3-Hydroxypalmitoyl-[acyl-carrier protein]. (3R)-3-Hydroxypalmitoyl-[acyl-carrier protein] + NADP+ <=> 3-Oxohexadecanoyl-[acp] + NADPH + H+ (R04543, EC 1.1.1.100). Catalysed by 3-oxoacyl-[acyl-carrier protein] reductase: KO353_05240, KO353_05335, fabG, KO353_06945, KO353_09965, KO353_12880, KO353_14970.
(27) (3R)-3-Hydroxypalmitoyl-[acyl-carrier protein] => trans-Hexadec-2-enoyl-[acp]. (3R)-3-Hydroxypalmitoyl-[acyl-carrier protein] <=> trans-Hexadec-2-enoyl-[acp] + H2O (R04544, EC 4.2.1.59). Catalysed by 3-hydroxyacyl-[acyl-carrier-protein] dehydratase: fabZ.
(28) trans-Hexadec-2-enoyl-[acp] => Hexadecanoyl-[acp]. Hexadecanoyl-[acp] + NAD+ <=> trans-Hexadec-2-enoyl-[acp] + NADH + H+ (R04969, EC 1.3.1.9). Catalysed by enoyl-[acyl-carrier protein] reductase I: fabI; enoyl-[acyl-carrier protein] reductase II: KO353_04650. Alternatively: Hexadecanoyl-[acp] + NADP+ <=> trans-Hexadec-2-enoyl-[acp] + NADPH + H+ (R04970, EC 1.3.1.10). Catalysed by enoyl-[acyl-carrier protein] reductase I: fabI.

[Fatty acid biosynthesis, initiation (module M00082, complete in this genome)]
(1) Acetyl-CoA => Malonyl-CoA. ATP + Acetyl-CoA + HCO3- <=> ADP + Orthophosphate + Malonyl-CoA (R00742, EC 6.4.1.2). Catalysed by acetyl-CoA carboxylase, biotin carboxylase subunit: accC (KO353_09985); acetyl-CoA carboxylase carboxyl transferase subunit alpha: KO353_03895; acetyl-CoA carboxylase carboxyl transferase subunit beta: accD (KO353_05905); acetyl-CoA carboxylase biotin carboxyl carrier protein: accB (KO353_09990).
(2) Malonyl-CoA => Malonyl-[acyl-carrier protein]. Malonyl-CoA + Acyl-carrier protein <=> CoA + Malonyl-[acyl-carrier protein] (R01626, EC 2.3.1.39). Catalysed by [acyl-carrier-protein] S-malonyltransferase: fabD (KO353_09015).
(3) From the substrate of step 1: Acetyl-CoA => Acetyl-[acyl-carrier protein]. Reaction R01624. No gene is listed for this step.
(4) Acetyl-[acyl-carrier protein] + Malonyl-[acyl-carrier protein] => Acetoacetyl-[acp]. Reaction R04355 (fabF), as in step 1 of module M00083.
- Alternative to steps 3-4: Acetyl-CoA + Malonyl-[acyl-carrier protein] => Acetoacetyl-[acp]. Acetyl-CoA + Malonyl-[acyl-carrier protein] <=> Acetoacetyl-[acp] + CoA + CO2 (R10707, EC 2.3.1.180). Catalysed by 3-oxoacyl-[acyl-carrier-protein] synthase III: KO353_02125.

[Further reactions]
- Palmitoyl-CoA => trans-Hexadec-2-enoyl-CoA. Palmitoyl-CoA + FAD <=> trans-Hexadec-2-enoyl-CoA + FADH2 (R01279, EC 1.3.8.7). Catalysed by acyl-CoA dehydrogenase: KO353_12910.
- trans-Hexadec-2-enoyl-CoA <=> (S)-3-Hydroxyhexadecanoyl-CoA. (S)-3-Hydroxyhexadecanoyl-CoA <=> trans-Hexadec-2-enoyl-CoA + H2O (R04738, EC 4.2.1.17). Catalysed by enoyl-CoA hydratase: KO353_10575.
- Tetradecanoyl-CoA => trans-Tetradec-2-enoyl-CoA. Tetradecanoyl-CoA + FAD <=> trans-Tetradec-2-enoyl-CoA + FADH2 (R03990, EC 1.3.8.7). Catalysed by acyl-CoA dehydrogenase: KO353_12910.
- trans-Tetradec-2-enoyl-CoA <=> (S)-3-Hydroxytetradecanoyl-CoA. (S)-3-Hydroxytetradecanoyl-CoA <=> trans-Tetradec-2-enoyl-CoA + H2O (R04740, EC 4.2.1.17). Catalysed by enoyl-CoA hydratase: KO353_10575.
- Lauroyl-CoA => 2-trans-Dodecenoyl-CoA. Lauroyl-CoA + FAD <=> 2-trans-Dodecenoyl-CoA + FADH2 (R03857, EC 1.3.8.7). Catalysed by acyl-CoA dehydrogenase: KO353_12910.
- 2-trans-Dodecenoyl-CoA <=> (S)-3-Hydroxydodecanoyl-CoA. (S)-3-Hydroxydodecanoyl-CoA <=> 2-trans-Dodecenoyl-CoA + H2O (R04170, EC 4.2.1.17). Catalysed by enoyl-CoA hydratase: KO353_10575.
- Decanoyl-CoA => trans-Dec-2-enoyl-CoA. Decanoyl-CoA + FAD <=> trans-Dec-2-enoyl-CoA + FADH2 (R04754, EC 1.3.8.7). Catalysed by acyl-CoA dehydrogenase: KO353_12910.
- trans-Dec-2-enoyl-CoA <=> (S)-Hydroxydecanoyl-CoA. (S)-Hydroxydecanoyl-CoA <=> trans-Dec-2-enoyl-CoA + H2O (R04744, EC 4.2.1.17). Catalysed by enoyl-CoA hydratase: KO353_10575.
- Octanoyl-CoA => trans-Oct-2-enoyl-CoA. Octanoyl-CoA + FAD <=> trans-Oct-2-enoyl-CoA + FADH2 (R03777, EC 1.3.8.7). Catalysed by acyl-CoA dehydrogenase: KO353_12910.
- trans-Oct-2-enoyl-CoA <=> (S)-3-Hydroxyoctanoyl-CoA. (S)-3-Hydroxyoctanoyl-CoA <=> trans-Oct-2-enoyl-CoA + H2O (R04746, EC 4.2.1.17). Catalysed by enoyl-CoA hydratase: KO353_10575.
- Hexanoyl-CoA => trans-Hex-2-enoyl-CoA. Hexanoyl-CoA + FAD <=> trans-Hex-2-enoyl-CoA + FADH2 (R04751, EC 1.3.8.1, 1.3.8.7). Catalysed by butyryl-CoA dehydrogenase: KO353_16105; acyl-CoA dehydrogenase: KO353_12910.
- trans-Hex-2-enoyl-CoA <=> (S)-Hydroxyhexanoyl-CoA. (S)-Hydroxyhexanoyl-CoA <=> trans-Hex-2-enoyl-CoA + H2O (R04749, EC 4.2.1.17). Catalysed by enoyl-CoA hydratase: KO353_10575.
- 3-Oxohexanoyl-CoA <=> Butanoyl-CoA + Acetyl-CoA. Acetyl-CoA + Butanoyl-CoA <=> CoA + 3-Oxohexanoyl-CoA (R01177, EC 2.3.1.9). Catalysed by acetyl-CoA C-acetyltransferase: KO353_10430, KO353_14455.
- Butanoyl-CoA <=> Crotonoyl-CoA. Butanoyl-CoA + FAD <=> FADH2 + Crotonoyl-CoA (R01175, EC 1.3.8.1, 1.3.8.7). Catalysed by butyryl-CoA dehydrogenase: KO353_16105; acyl-CoA dehydrogenase: KO353_12910.
- Crotonoyl-CoA <=> (S)-3-Hydroxybutanoyl-CoA. (S)-3-Hydroxybutanoyl-CoA <=> Crotonoyl-CoA + H2O (R03026, EC 4.2.1.17). Catalysed by enoyl-CoA hydratase: KO353_10575.
- Acetoacetyl-CoA <=> Acetyl-CoA. 2 Acetyl-CoA <=> CoA + Acetoacetyl-CoA (R00238, EC 2.3.1.9). Catalysed by acetyl-CoA C-acetyltransferase: KO353_10430, KO353_14455.
- Hexadecanoic acid => Palmitoyl-CoA. ATP + Hexadecanoic acid + CoA <=> AMP + Palmitoyl-CoA + Diphosphate (R01280, EC 6.2.1.3). Catalysed by long-chain-fatty-acid---CoA ligase: KO353_11140, KO353_15175.
- Hexadecanoyl-[acp] => 3-Oxostearoyl-[acp]. Hexadecanoyl-[acp] + Malonyl-[acyl-carrier protein] <=> 3-Oxostearoyl-[acp] + Acyl-carrier protein + CO2 (R07762, EC 2.3.1.179). Catalysed by 3-oxoacyl-[acyl-carrier-protein] synthase II: fabF.
- 3-Oxostearoyl-[acp] => (3R)-3-Hydroxyoctadecanoyl-[acyl-carrier protein]. 3-Oxostearoyl-[acp] + NADPH + H+ <=> (3R)-3-Hydroxyoctadecanoyl-[acyl-carrier protein] + NADP+ (R07763, EC 1.1.1.100). Catalysed by 3-oxoacyl-[acyl-carrier protein] reductase: KO353_05240, KO353_05335, fabG, KO353_06945, KO353_09965, KO353_12880, KO353_14970.
- (3R)-3-Hydroxyoctadecanoyl-[acyl-carrier protein] => (2E)-Octadecenoyl-[acp]. (3R)-3-Hydroxyoctadecanoyl-[acyl-carrier protein] <=> (2E)-Octadecenoyl-[acp] + H2O (R07764, EC 2.3.1.-, 4.2.1.-). Catalysed by 3-hydroxyacyl-[acyl-carrier-protein] dehydratase: fabZ.
- (2E)-Octadecenoyl-[acp] => Octadecanoyl-[acyl-carrier protein]. (2E)-Octadecenoyl-[acp] + NADH + H+ <=> Octadecanoyl-[acyl-carrier protein] + NAD+ (R07765, EC 1.3.1.9). Catalysed by enoyl-[acyl-carrier protein] reductase I: fabI; enoyl-[acyl-carrier protein] reductase II: KO353_04650.

[Modules complete in this genome]
- beta-Oxidation, acyl-CoA synthesis (M00086)
- Fatty acid biosynthesis, initiation (M00082)
- Fatty acid biosynthesis, elongation (M00083)
